One subsystem of AGORA 1.03 Adlercreutzia equolifaciens DSM 19450, a genome-scale metabolic model of Adlercreutzia equolifaciens DSM 19450: 6 reactions and 5 genes.

- LL-2,6-Diaminoheptanedioate + 2-Oxoglutarate <-> L-glutamate(1-) + H2O + H+ + 2,3,4,5-Tetrahydrodipicolinate in the cytosol. L,L-diaminopimelate aminotransferase, encoded by g.210980.CDS.422.
- LL-2,6-Diaminoheptanedioate <-> meso-2,6-Diaminoheptanedioate in the cytosol. diaminopimelate epimerase (EC 5.1.1.7), encoded by g.210980.CDS.1263.
- meso-2,6-Diaminoheptanedioate + H+ -> CO2 + L-lysinium(1+) in the cytosol. diaminopimelate decarboxylase (EC 4.1.1.20), encoded by g.210980.CDS.2039.
- L-Aspartate 4-semialdehyde + pyruvate -> 2,3-Dihydrodipicolinate + 2 H2O + H+ in the cytosol. dihydrodipicolinate synthase, encoded by g.210980.CDS.1043.
- 2,3-Dihydrodipicolinate + H+ + NADPH -> NADP+ + 2,3,4,5-Tetrahydrodipicolinate in the cytosol. dihydrodipicolinate reductase (NADPH) (EC 1.3.1.26), encoded by g.210980.CDS.1062.
- L-2-Amino-6-oxopimelate -> H2O + H+ + 2,3,4,5-Tetrahydrodipicolinate in the cytosol. L-2-Amino-6-oxopimelate conversion to 2,3,4,5-Tetrahydrodipicolinate (spontaneous), no gene assigned.

Subsystem: Lysine metabolism